One subsystem of 1461580.3 (emmamglass/ProbioticsAndWomensHealth), a genome-scale metabolic model of Neobacillus jeddahensis: 39 reactions and 41 genes.
The model file names no subsystems; reactions are grouped by the subsystem or pathway that their identifiers have in BiGG, VMH, KEGG or MetaCyc, so a group may be only a fragment of its pathway.
Gene identifiers with a prefix, such as mew:MSWAN_2166, appear to be sequence matches in KEGG and can belong to other species.

- ATP + CoA + Palmitate → AMP + Palmitoyl-CoA + PPi + H+ in the cytosol. Acyl-Coenzyme A Ligase (EC 6.2.1.3), encoded by mew:MSWAN_2166 or vim:GWK91_10810 or bon:A361_13910 or nmk:CHR53_05835 or prd:F7984_07355 or nmk:CHR53_21035 or reu:Reut_B3549 or nmk:CHR53_07960 or bli:BL01325 or bpf:BpOF4_17655 or ocn:CUC15_15345 or dwd:DSCW_55610 or vpn:A21D_02482.
- Myristoyl-ACP + NAD ⇌ (2E)-Tetradecenoyl-[acp] + NADH + 2 H+ in the cytosol. C-acyltransferase(decarboxylating, oxoacyl- and enoyl-reducing) (EC 1.3.1.9, 2.3.1.86), encoded by gst:HW35_15410 or cad:Curi_c16340.
- NADP + Myristoyl-ACP ⇌ NADPH + 2 H+ + (2E)-Tetradecenoyl-[acp] in the cytosol. C-acyltransferase(decarboxylating, oxoacyl- and enoyl-reducing and (EC 1.3.1.10, 2.3.1.85), encoded by gst:HW35_15410 or gst:HW35_14250.
- HMA ⇌ H2O + (2E)-Tetradecenoyl-[acp] in the cytosol. Fatty-Acid Synthase (EC 2.3.1.85, 2.3.1.86, 4.2.1.59), encoded by nmk:CHR53_01130.
- R-3-hydroxypalmitoyl-acyl-carrierprotein- + NADP + 2 H+ ⇌ 3-oxohexadecanoyl-acp + NADPH in the cytosol. (3R)-3-Hydroxypalmitoyl-[acyl-carrier-protein]:NADP+ oxidoreductase (EC 1.1.1.100, 2.3.1.85, 2.3.1.86), encoded by psyo:PB01_17295 or jeo:JMA_16480 or nmk:CHR53_18115 or bsn:BSn5_17940 or thr:TRQ7_05995 or gst:HW35_16645 or dwd:DSCW_59060 or nmk:CHR53_08760 or aqt:FN924_03260 or gst:HW35_16960 or dwd:DSCW_59070 or lap:ACP90_24890 or hmn:HM131_06285 or bkw:BkAM31D_11745.
- Myristoyl-ACP + Malonyl-acyl-carrierprotein- ⇌ CO2 + 3-oxohexadecanoyl-acp + ACP in the cytosol. 3-oxoacyl-[acyl-carrier-protein] synthase (EC 2.3.1.179, 2.3.1.180, 2.3.1.41), encoded by nmk:CHR53_08225 or bfd:NCTC4823_02003.
- Malonyl-acyl-carrierprotein- + Butyryl-ACP ⇌ ACP + CO2 + 3-Oxohexanoyl-[acp] in the cytosol. 3-oxo-hexanoyl-[acyl-carrier protein] synthase (EC 2.3.1.179, 2.3.1.180, 2.3.1.41), encoded by nmk:CHR53_08225 or bfd:NCTC4823_02003.
- D-3-Hydroxyhexanoyl-[acp] + NADP ⇌ 3-Oxohexanoyl-[acp] + NADPH in the cytosol. 3-Hydroxyhexanoyl-[Acyl-Carrier Protein] Reductase (EC 1.1.1.100, 2.3.1.85, 2.3.1.86), encoded by psyo:PB01_17295 or jeo:JMA_16480 or nmk:CHR53_18115 or bsn:BSn5_17940 or thr:TRQ7_05995 or gst:HW35_16645 or dwd:DSCW_59060 or nmk:CHR53_08760 or aqt:FN924_03260 or gst:HW35_16960 or dwd:DSCW_59070 or lap:ACP90_24890 or hmn:HM131_06285 or bkw:BkAM31D_11745.
- Octanoyl-ACP + Malonyl-acyl-carrierprotein- ⇌ CO2 + 3-oxodecanoyl-acp + ACP in the cytosol. 3-oxo-decanoyl-[acyl-carrier protein] synthase (EC 2.3.1.179, 2.3.1.180, 2.3.1.41), encoded by nmk:CHR53_08225 or bfd:NCTC4823_02003.
- (R)-3-Hydroxydecanoyl-[acyl-carrier protein] + NADP ⇌ 3-oxodecanoyl-acp + NADPH + H+ in the cytosol. (3R)-3-Hydroxydecanoyl-[acyl-carrier-protein]:NADP+ oxidoreductase (EC 1.1.1.100, 2.3.1.85, 2.3.1.86), encoded by psyo:PB01_17295 or jeo:JMA_16480 or nmk:CHR53_18115 or bsn:BSn5_17940 or thr:TRQ7_05995 or gst:HW35_16645 or dwd:DSCW_59060 or nmk:CHR53_08760 or aqt:FN924_03260 or gst:HW35_16960 or dwd:DSCW_59070 or lap:ACP90_24890 or hmn:HM131_06285 or bkw:BkAM31D_11745.
- Dodecanoyl-ACP + Malonyl-acyl-carrierprotein- ⇌ CO2 + 3-oxotetradecanoyl-acp + ACP in the cytosol. Beta-Ketoacyl-Acp Synthetase (EC 2.3.1.179, 2.3.1.180, 2.3.1.41), encoded by nmk:CHR53_08225 or bfd:NCTC4823_02003.
- HMA + NADP ⇌ 3-oxotetradecanoyl-acp + NADPH in the cytosol. 3-Oxo-Meristoyl-[Acyl-Carrier Protein] Reductase (EC 1.1.1.100, 2.3.1.85, 2.3.1.86), encoded by psyo:PB01_17295 or jeo:JMA_16480 or nmk:CHR53_18115 or bsn:BSn5_17940 or thr:TRQ7_05995 or gst:HW35_16645 or dwd:DSCW_59060 or nmk:CHR53_08760 or aqt:FN924_03260 or gst:HW35_16960 or dwd:DSCW_59070 or lap:ACP90_24890 or hmn:HM131_06285 or bkw:BkAM31D_11745.
- H+ + Hexanoyl-ACP + Malonyl-acyl-carrierprotein- ⇌ CO2 + 3-oxooctanoyl-acp + ACP in the cytosol. 3-oxo-octanoyl-[acyl-carrier protein] synthase (EC 2.3.1.179, 2.3.1.180, 2.3.1.41), encoded by nmk:CHR53_08225 or bfd:NCTC4823_02003.
- (R)-3-Hydroxyoctanoyl-[acyl-carrier protein] + NADP ⇌ 3-oxooctanoyl-acp + NADPH + H+ in the cytosol. (3R)-3-Hydroxyoctanoyl-[acyl-carrier-protein]:NADP+ oxidoreductase (EC 1.1.1.100, 2.3.1.85, 2.3.1.86), encoded by psyo:PB01_17295 or jeo:JMA_16480 or nmk:CHR53_18115 or bsn:BSn5_17940 or thr:TRQ7_05995 or gst:HW35_16645 or dwd:DSCW_59060 or nmk:CHR53_08760 or aqt:FN924_03260 or gst:HW35_16960 or dwd:DSCW_59070 or lap:ACP90_24890 or hmn:HM131_06285 or bkw:BkAM31D_11745.
- Acetyl-ACP + Malonyl-acyl-carrierprotein- ⇌ CO2 + Acetoacetyl-ACP + ACP in the cytosol. Acetoacetyl-[Acyl-Carrier Protein] Synthase (EC 2.3.1.179, 2.3.1.180, 2.3.1.41), encoded by nmk:CHR53_08225 or bfd:NCTC4823_02003.
- (R)-3-Hydroxybutanoyl-[acyl-carrier protein] + NADP ⇌ Acetoacetyl-ACP + NADPH in the cytosol. (3R)-3-Hydroxybutanoyl-[acyl-carrier protein]:NADP+ oxidoreductase (EC 1.1.1.100, 2.3.1.85, 2.3.1.86), encoded by psyo:PB01_17295 or jeo:JMA_16480 or nmk:CHR53_18115 or bsn:BSn5_17940 or thr:TRQ7_05995 or gst:HW35_16645 or dwd:DSCW_59060 or nmk:CHR53_08760 or aqt:FN924_03260 or gst:HW35_16960 or dwd:DSCW_59070 or lap:ACP90_24890 or hmn:HM131_06285 or bkw:BkAM31D_11745.
- Decanoyl-ACP + Malonyl-acyl-carrierprotein- ⇌ CO2 + 3-oxododecanoyl-acp + ACP in the cytosol. 3-oxo-dodecanoyl-[acyl-carrier protein] synthase (EC 2.3.1.179, 2.3.1.180, 2.3.1.41), encoded by nmk:CHR53_08225 or bfd:NCTC4823_02003.
- D-3-Hydroxydodecanoyl-[acp] + NADP ⇌ 3-oxododecanoyl-acp + NADPH in the cytosol. 3-Oxo-Dodecanoyl-[Acyl-Carrier Protein] Reductase (EC 1.1.1.100, 2.3.1.85, 2.3.1.86), encoded by psyo:PB01_17295 or jeo:JMA_16480 or nmk:CHR53_18115 or bsn:BSn5_17940 or thr:TRQ7_05995 or gst:HW35_16645 or dwd:DSCW_59060 or nmk:CHR53_08760 or aqt:FN924_03260 or gst:HW35_16960 or dwd:DSCW_59070 or lap:ACP90_24890 or hmn:HM131_06285 or bkw:BkAM31D_11745.
- H+ + hexadecanoyl-acp + Malonyl-acyl-carrierprotein- ⇌ 3-Oxostearoyl-[acp] + CO2 + ACP in the cytosol. 3-Oxoacyl-[Acyl-Carrier-Protein] Synthase Homolog (EC 2.3.1.-, 2.3.1.179, 2.3.1.41), encoded by nmk:CHR53_08225 or bfd:NCTC4823_02003.
- Malonyl-CoA + H+ + ACP ⇌ CoA + Malonyl-acyl-carrierprotein- in the cytosol. FabD (EC 2.3.1.39, 2.3.1.85, 2.3.1.86), encoded by gst:HW35_16640.
- (R)-3-Hydroxyoctanoyl-[acyl-carrier protein] ⇌ H2O + (2E)-Octenoyl-[acp] in the cytosol. Fatty-Acid Synthase (EC 2.3.1.85, 2.3.1.86, 4.2.1.58), encoded by nmk:CHR53_01130.
- (2E)-Octenoyl-[acp] + NADPH + H+ ⇌ Octanoyl-ACP + NADP in the cytosol. Enoyl-[Acyl-Carrier-Protein] Reductase (Nadph) (N-C8:0) (EC 1.3.1.10, 1.3.1.39, 2.3.1.85), encoded by gst:HW35_15410 or gst:HW35_14250.
- NAD + Octanoyl-ACP ⇌ NADH + H+ + (2E)-Octenoyl-[acp] in the cytosol. Trans Oct-2-Enoyl-[Acp] Reductase (EC 1.3.1.9, 2.3.1.86), encoded by gst:HW35_15410 or cad:Curi_c16340.
- D-3-Hydroxyhexanoyl-[acp] ⇌ H2O + (2E)-Hexenoyl-[acp] in the cytosol. Fatty-Acid Synthase (EC 2.3.1.85, 2.3.1.86, 4.2.1.58), encoded by nmk:CHR53_01130.
- (2E)-Hexenoyl-[acp] + NADPH + H+ ⇌ Hexanoyl-ACP + NADP in the cytosol. Enoyl-[Acyl-Carrier-Protein] Reductase (Nadph) (N-C6:0) (EC 1.3.1.10, 1.3.1.39, 2.3.1.85), encoded by gst:HW35_15410 or gst:HW35_14250.
- NAD + Hexanoyl-ACP ⇌ NADH + H+ + (2E)-Hexenoyl-[acp] in the cytosol. Trans Hex-2-Enoyl-[Acp]-Reductase (EC 1.3.1.9, 2.3.1.86), encoded by gst:HW35_15410 or cad:Curi_c16340.
- (R)-3-Hydroxydecanoyl-[acyl-carrier protein] ⇌ H2O + H+ + (2E)-Decenoyl-[acp] in the cytosol. Fatty-Acid Synthase (EC 2.3.1.85, 2.3.1.86, 4.2.1.58), encoded by nmk:CHR53_01130.
- Decanoyl-ACP + NAD ⇌ (2E)-Decenoyl-[acp] + NADH + 2 H+ in the cytosol. 2enoyl-acp reductase (c10:0) (EC 1.3.1.9, 2.3.1.86), encoded by gst:HW35_15410 or cad:Curi_c16340.
- NADPH + 2 H+ + (2E)-Decenoyl-[acp] ⇌ NADP + Decanoyl-ACP in the cytosol. Enoyl-[Acyl-Carrier-Protein] Reductase (Nadph) (N-C10:0) (EC 1.3.1.10, 2.3.1.85), encoded by gst:HW35_15410 or gst:HW35_14250.
- (R)-3-Hydroxybutanoyl-[acyl-carrier protein] ⇌ H2O + But-2-enoyl-[acyl-carrier protein] in the cytosol. Crotonoyl-[Acyl-Carrier-Protein] Hydratase (EC 4.2.1.58), encoded by nmk:CHR53_01130.
- Butyryl-ACP + NAD ⇌ But-2-enoyl-[acyl-carrier protein] + NADH + 2 H+ in the cytosol. 2enoyl-acp reductase (c4:0) (EC 1.3.1.9, 2.3.1.86), encoded by gst:HW35_15410 or cad:Curi_c16340.
- NADPH + 2 H+ + But-2-enoyl-[acyl-carrier protein] ⇌ NADP + Butyryl-ACP in the cytosol. Enoyl-[Acyl-Carrier-Protein] Reductase (Nadph) (N-C4:0) (EC 1.3.1.10), encoded by gst:HW35_15410 or gst:HW35_14250.
- D-3-Hydroxydodecanoyl-[acp] ⇌ H2O + (2E)-Dodecenoyl-[acp] in the cytosol. Fatty-Acid Synthase (EC 2.3.1.85, 2.3.1.86, 4.2.1.58), encoded by nmk:CHR53_01130.
- Dodecanoyl-ACP + NAD ⇌ (2E)-Dodecenoyl-[acp] + NADH + 2 H+ in the cytosol. Trans Dodec-2-Enoyl-[Acp] Reductase (EC 1.3.1.9, 2.3.1.86), encoded by gst:HW35_15410 or cad:Curi_c16340.
- NADPH + 2 H+ + (2E)-Dodecenoyl-[acp] ⇌ NADP + Dodecanoyl-ACP in the cytosol. Enoyl-[Acyl-Carrier-Protein] Reductase (Nadph) (N-C12:0) (EC 1.3.1.10, 1.3.1.39, 2.3.1.85), encoded by gst:HW35_15410 or gst:HW35_14250.
- 2 H+ + R-3-hydroxypalmitoyl-acyl-carrierprotein- ⇌ H2O + (2E)-Hexadecenoyl-[acp] in the cytosol. Fatty-Acid Synthase (EC 2.3.1.85, 2.3.1.86, 4.2.1.61), encoded by nmk:CHR53_01130.
- (2E)-Hexadecenoyl-[acp] + NADPH + H+ ⇌ hexadecanoyl-acp + NADP in the cytosol. Hexadecanoyl-[Acyl-Carrier Protein:Malonyl-Coa (EC 1.3.1.10, 2.3.1.85), encoded by gst:HW35_15410 or gst:HW35_14250.
- NAD + hexadecanoyl-acp ⇌ NADH + H+ + (2E)-Hexadecenoyl-[acp] in the cytosol. 2enoyl-acp reductase (c16:0) (EC 1.3.1.9, 2.3.1.86), encoded by gst:HW35_15410 or cad:Curi_c16340.
- ATP + Acetyl-CoA + H2CO3 → ADP + Phosphate + H+ + Malonyl-CoA in the cytosol. ACCOACr (EC 6.4.1.2), encoded by gst:HW35_16255 or nmk:CHR53_19515 or nmk:CHR53_19520 or nmk:CHR53_21260 or gst:HW35_16250 or gst:HW35_05695 or sje:AAV35_011580.

Subsystem: Fatty acid biosynthesis